905011.0 (lanl/friendlyNets): Alanine, aspartate and glutamate metabolism
Organism: uncultured Anaerotruncus sp.
14 reactions and 23 genes.
The model file names no subsystems; reactions are grouped by the subsystem or pathway that their identifiers have in BiGG, VMH, KEGG or MetaCyc, so a group may be only a fragment of its pathway.

reaction | equation | compartment | EC | gene rule | PMID
2-(Nomega-L-arginino)succinate arginine-lyase (fumarate-forming) | L-Argininosuccinate ⇌ L-Arginine + Fumarate | cytosol | 4.3.2.1 | SCJ72696.1 | -
L-Aspartate ammonia-lyase | L-Aspartate ⇌ NH3 + Fumarate | cytosol | 3.5.1.38, 4.3.1.1 | SCJ62301.1 | -
Carbon-dioxide:ammonia ligase (ADP-forming,carbamate-phosphorylating) | H2O + 2 ATP + CO2 + NH3 → Carbamoylphosphate + 2 ADP + Phosphate + 3 H+ | cytosol | 6.3.4.16, 6.3.4.16- | SCJ69797.1 | -
(S)-1-pyrroline-5-carboxylate:NAD+ oxidoreductase | 2 H2O + NAD + 1-Pyrroline-5-carboxylate → NADH + L-Glutamate + H+ | cytosol | 1.5.1.12 | - | -
L-glutamine:D-fructose-6-phosphate isomerase (deaminating) | L-Glutamine + D-fructose-6-phosphate ⇌ D-Glucosamine phosphate + L-Glutamate | cytosol | 2.6.1.16 | SCJ86977.1 | -
L-Glutamate:ammonia ligase (ADP-forming) | ATP + NH3 + L-Glutamate → ADP + Phosphate + L-Glutamine + H+ | cytosol | 6.3.1.2 | SCJ69856.1 or SCJ64040.1 or SCJ69883.1 | -
L-Glutamine amidohydrolase | H2O + L-Glutamine → NH3 + L-Glutamate | cytosol | 3.5.1.2, 3.5.1.38, 6.3.5.4 | SCJ78547.1 or SCJ78523.1 or SCJ73294.1 or SCJ60370.1 | -
L-Glutamate:NADP+ oxidoreductase (deaminating) | H2O + NADP + L-Glutamate ⇌ NADPH + NH3 + 2-Oxoglutarate + H+ | cytosol | 1.4.1.3, 1.4.1.4 | SCJ44529.1 or SCJ62197.1 or SCJ90843.1 | -
L-Aspartate:2-oxoglutarate aminotransferase | 2-Oxoglutarate + L-Aspartate ⇌ L-Glutamate + Oxaloacetate | cytosol | 2.6.1.1 | SCJ60338.1 or SCJ68954.1 or SCJ73922.1 or SCJ89497.1 or SCJ64886.1 or SCJ75496.1 | -
L-Glutamate:NADP+ oxidoreductase (transaminating) | NADP + 2 L-Glutamate ⇌ NADPH + 2-Oxoglutarate + L-Glutamine + H+ | cytosol | 1.4.1.13 | SCJ44529.1 or SCJ62197.1 | -
L-glutamine:D-fructose-6-phosphate isomerase (deaminating) | L-Glutamine + 6-O-phosphonato-beta-D-fructofuranose → L-Glutamate + D-Glucosamine phosphate | cytosol | 2.6.1.16 | - | -
L-Aspartic acid:oxygen oxidoreductase (deaminating) | O2 + H2O + L-Aspartate → NH3 + H2O2 + Oxaloacetate | cytosol | 1.4.3.16, 1.4.3.2 | SCJ49434.1 | -
L-Aspartate:ammonia ligase (AMP-forming) | ATP + NH3 + L-Aspartate → L-Asparagine + PPi + AMP + 2 H+ | cytosol | 6.3.1.1, 6.3.5.4 | SCJ70267.1 | -
L-Asparagine amidohydrolase | H2O + L-Asparagine → NH3 + L-Aspartate | cytosol | 3.5.1.1, 3.5.1.38 | SCJ41523.1 | -